EMBL GEMs Haemophilus influenzae Rd KW20: Folate Metabolism
Organism: Haemophilus influenzae Rd KW20
8 reactions and 5 genes.
The model file names no subsystems; reactions are grouped by the subsystem or pathway that their identifiers have in BiGG, VMH, KEGG or MetaCyc, so a group may be only a fragment of its pathway.

1. Glycolaldehyde dehydrogenase, EC 1.2.1.21
   Glycolaldehyde + H2O + NAD+ → Glycolate + 2 H+ + NADH  (cytosol)

2. Methylenetetrahydrofolate dehydrogenase (NADP), EC 1.5.1.5
   5,10-Methylenetetrahydrofolate + NADP+ ⇌ 5,10-Methenyltetrahydrofolate + NADPH  (cytosol)
   Genes: NP_438767.1

3. Methenyltetrahydrofolate cyclohydrolase, EC 3.5.4.9
   H2O + 5,10-Methenyltetrahydrofolate ⇌ 10-Formyltetrahydrofolate + H+  (cytosol)
   Genes: NP_438767.1

4. Formyltetrahydrofolate deformylase, EC 3.5.1.10
   10-Formyltetrahydrofolate + H2O → Formate + H+ + 5,6,7,8-Tetrahydrofolate  (cytosol)
   Genes: NP_439733.1

5. Tetrahydrofolate aminomethyltransferase, EC 2.1.2.10
   H2O + 5,10-Methenyltetrahydrofolate → 5-Formyltetrahydrofolate + H+  (cytosol)
   Genes: NP_439050.1

6. Aminomethyltransferase, EC 2.1.2.10
   5-Formyltetrahydrofolate + H+ → H2O + 5,10-Methenyltetrahydrofolate  (cytosol)
   Genes: NP_439018.1

7. 5,10-methylenetetrahydrofolate reductase (NADH), EC 1.5.1.20
   2 H+ + 5,10-Methylenetetrahydrofolate + NADH → 5-Methyltetrahydrofolate + NAD+  (cytosol)
   Genes: NP_439596.1

8. 5,10-methylenetetrahydrofolate reductase (NADH), EC 1.5.1.20
   H+ + 5,10-Methylenetetrahydrofolate + NADH → 5-Methyltetrahydrofolate + NAD+  (cytosol)
   Genes: NP_439596.1